MEint1953 (celawson87/reverseEcology), a genome-scale metabolic model of an organism or community that the file does not name: subsystems with one or two reactions
The model file names no subsystems; reactions are grouped by the subsystem or pathway that their identifiers have in BiGG, VMH, KEGG or MetaCyc, so a group may be only a fragment of its pathway.

Lysine degradation
- NADH + H+ + Crotonyl-CoA -> NAD + Butyryl-CoA in the cytosol. Butanoyl-CoA:(acceptor) 2,3-oxidoreductase (EC 1.3.1.44, 1.3.8.1), encoded by (MEint1953_CDS_2607 or MEint1953_CDS_3406) or (MEint1953_CDS_3941 or MEint1953_CDS_3074 or MEint1953_CDS_2647 or MEint1953_CDS_2606 or MEint1953_CDS_3349 or MEint1953_CDS_3183 or MEint1953_CDS_3052 or MEint1953_CDS_2781 or MEint1953_CDS_2691 or MEint1953_CDS_3665 or MEint1953_CDS_3666 or MEint1953_CDS_3534 or MEint1953_CDS_3581 or MEint1953_CDS_2689 or MEint1953_CDS_3075 or MEint1953_CDS_2755).

Thiamine metabolism
- Glyceraldehyde3-phosphate + H+ + Pyruvate -> CO2 + 1-deoxy-D-xylulose5-phosphate in the cytosol. 1-Deoxy-D-xylulose-5-phosphate pyruvate-lyase (carboxylating) (EC 2.2.1.7), encoded by MEint1953_CDS_4301 or MEint1953_CDS_2598.

superoxide radicals degradation
- 2 O2- -> H2O2 + O2 in the cytosol. Superoxide:superoxide oxidoreductase (EC 1.15.1.1), encoded by MEint1953_CDS_3167.

Phenylalanine metabolism
- (3S)-3-Hydroxyadipyl-CoA + NAD <-> H+ + NADH + 3-Oxoadipyl-CoA in the cytosol. (S)-3-hydroxyacyl-CoA:NAD+ oxidoreductase (EC 1.1.1.157, 1.1.1.35), encoded by unknown gene and (MEint1953_CDS_3006 or MEint1953_CDS_3256).
- 2-Oxoglutarate + L-Phenylalanine <-> Phenylpyruvate + L-Glutamate in the cytosol. L-Phenylalanine:2-oxoglutarate aminotransferase (EC 2.6.1.1, 2.6.1.5, 2.6.1.57), encoded by MEint1953_CDS_3546 and unknown gene.

D-Glutamine and D-glutamate metabolism
- ATP + UDP-MurNAc + L-Alanine -> H+ + UDP-N-acetylmuramoyl-L-alanine + ADP + Phosphate in the cytosol. UDP-N-acetylmuramate:L-alanine ligase (ADP-forming) (EC 6.3.2.8), encoded by MEint1953_CDS_3961.
- D-Glutamate + ATP + UDP-N-acetylmuramoyl-L-alanine -> H+ + UDP-N-acetylmuramoyl-L-alanyl-D-glutamate + ADP + Phosphate in the cytosol. UDP-N-acetylmuramoyl-L-alanine:D-glutamate ligase(ADP-forming) (EC 6.3.2.9), encoded by MEint1953_CDS_3685.

superpathway of chorismate metabolism
- H2O + GTP -> 7,8-Dihydroneopterin 3'-triphosphate + Formate + H+ in the cytosol. GTP 7,8-8,9-dihydrolase (EC 3.5.4.16), encoded by MEint1953_CDS_4514 or MEint1953_CDS_3217.

D-Alanine metabolism
- L-Alanine <-> D-Alanine in the cytosol. L-Alanine racemase (EC 5.1.1.1), encoded by MEint1953_CDS_4458 or MEint1953_CDS_2931.
- ATP + 2 D-Alanine -> H+ + Phosphate + ADP + Ala-Ala in the cytosol. D-AlanineD-Alanine ligase (ADP-forming) (EC 6.3.2.4), encoded by MEint1953_CDS_2397.

Inositol phosphate metabolism
- H2O + Inositol 4-phosphate -> Phosphate + L-Inositol + H+ in the cytosol. myo-Inositol 4-phosphate phosphahydrolase (EC 3.1.3.25), encoded by MEint1953_CDS_3315 or MEint1953_CDS_3911.
- H2O + Inositol 1-phosphate -> Phosphate + L-Inositol + H+ in the cytosol. myo-Inositol 1-phosphate phosphahydrolase (EC 3.1.3.25), encoded by MEint1953_CDS_3315 or MEint1953_CDS_3911.

beta-Alanine metabolism
- H+ + L-Aspartate -> beta-Alanine + CO2 in the cytosol. L-Aspartate 1-carboxy-lyase (EC 4.1.1.11, 4.1.1.15), encoded by MEint1953_CDS_3209 or MEint1953_CDS_4506.
- ATP + beta-Alanine + Pantoate -> PPi + PAN + AMP in the cytosol. Pantoate beta alanine ligase AMP forming (EC 6.3.2.1), encoded by MEint1953_CDS_3210 or MEint1953_CDS_4507.

Nitrogen metabolism
- 5 H+ + Nitrite + 3 NADH -> 2 H2O + NH3 + 3 NAD in the cytosol. ammonium-hydroxide:NADP+ oxidoreductase (EC 1.6.6.-, 1.7.1.15, 1.7.1.4), encoded by MEint1953_CDS_3813 and unknown genes.

Taurine and hypotaurine metabolism
- Taurine + O2 + 2-Oxoglutarate -> Sulfite + Succinate + Aminoacetaldehyde + CO2 in the cytosol. Taurine, 2-oxoglutarate:O2 oxidoreductase (sulfite-forming) (EC 1.14.11.17), encoded by MEint1953_CDS_2882 or MEint1953_CDS_3693 or MEint1953_CDS_3634.

Butanoate metabolism
- H+ + ATP + CoA + Acetoacetate -> Acetoacetyl-CoA + PPi + AMP in the cytosol. Acetoacetate:CoA ligase (AMP-forming) (EC 6.2.1.16), encoded by (MEint1953_CDS_3353 or MEint1953_CDS_4491 or MEint1953_CDS_3768 or MEint1953_CDS_3149 or MEint1953_CDS_2516 or MEint1953_CDS_3587 or MEint1953_CDS_3536 or MEint1953_CDS_3915 or MEint1953_CDS_3549 or MEint1953_CDS_4031 or MEint1953_CDS_3322 or MEint1953_CDS_4309 or MEint1953_CDS_3185 or MEint1953_CDS_3367 or MEint1953_CDS_3705) and unknown gene.

ophiobolin F biosynthesis
- Isopentenyldiphosphate + Geranylgeranyl diphosphate -> pendp + PPi in the cytosol. GGTT (EC 2.5.1.81), encoded by MEint1953_CDS_4499.

Glutathione metabolism
- H2O + Cys-Gly <-> Glycine + L-Cysteine in the cytosol. membrane alanyl aminopeptidase (EC 3.4.11.1, 3.4.11.2, 3.4.11.23), encoded by (MEint1953_CDS_3030 or MEint1953_CDS_4624) or MEint1953_CDS_4051 or MEint1953_CDS_2949 or MEint1953_CDS_2663.
- H2O2 + 2 GSH -> Oxidized glutathione + 2 H2O in the cytosol. Glutathione:hydrogen-peroxide oxidoreductase (EC 1.11.1.9), encoded by MEint1953_CDS_3402.

pyruvate fermentation to hexanol (engineered)
- (2E)-Hexenoyl-CoA + H+ + NADH -> NAD + Hexanoyl-CoA in the cytosol. acyl-CoA dehydrogenase (hexanoyl-CoA) (EC 1.3.1.44), encoded by MEint1953_CDS_2607 or MEint1953_CDS_3406.

Carbon fixation in photosynthetic organisms
- Glyceraldehyde3-phosphate + D-fructose-6-phosphate <-> D-Erythrose4-phosphate + D-Xylulose5-phosphate in the cytosol. D-Fructose 6-phosphate:D-glyceraldehyde-3-phosphate glycolaldehyde (EC 2.2.1.1), encoded by MEint1953_CDS_3078 or MEint1953_CDS_2836.
- Sedoheptulose 1,7-bisphosphate <-> D-Erythrose4-phosphate + Glycerone-phosphate in the cytosol. Sedoheptulose 1,7-bisphosphate D-glyceraldehyde-3-phosphate-lyase (EC 4.1.2.-, 4.1.2.13), encoded by MEint1953_CDS_4075 or MEint1953_CDS_4577.

ATP biosynthesis
- Phosphate [cytosol] + ADP [cytosol] + 4 H+ [extracellular] <-> 3 H+ [cytosol] + ATP [cytosol] + H2O [cytosol]. ATP synthase (four protons for one ATP) (EC 3.6.3.14, 7.1.2.2), encoded by unknown genes and MEint1953_CDS_2382 and unknown gene and MEint1953_CDS_2385 and MEint1953_CDS_2384 and MEint1953_CDS_2383 and unknown gene and MEint1953_CDS_2386.

sedoheptulose bisphosphate bypass
- ATP + Sedoheptulose7-phosphate <-> ADP + Sedoheptulose 1,7-bisphosphate in the cytosol. ATP:Sedoheptulose 7-phosphate 1-phosphotransferase (EC 2.7.1.11), encoded by MEint1953_CDS_3916.

long-chain fatty acid activation
- H+ + ocdca + CoA + ATP -> strcoa + PPi + AMP in the cytosol. fatty-acid--CoA ligase (octadecanoate) (EC 6.2.1.3), encoded by MEint1953_CDS_3353 or MEint1953_CDS_4491 or MEint1953_CDS_3768 or MEint1953_CDS_3149 or MEint1953_CDS_2516 or MEint1953_CDS_3587 or MEint1953_CDS_3536 or MEint1953_CDS_3915 or MEint1953_CDS_3549 or MEint1953_CDS_4031 or MEint1953_CDS_3322 or MEint1953_CDS_4309 or MEint1953_CDS_3185 or MEint1953_CDS_3367 or MEint1953_CDS_3705.
- H+ + ATP + CoA + Myristic acid -> Myristoyl-CoA + PPi + AMP in the cytosol. fatty-acid--CoA ligase (tetradecanoate) (EC 6.2.1.3), encoded by MEint1953_CDS_3353 or MEint1953_CDS_4491 or MEint1953_CDS_3768 or MEint1953_CDS_3149 or MEint1953_CDS_2516 or MEint1953_CDS_3587 or MEint1953_CDS_3536 or MEint1953_CDS_3915 or MEint1953_CDS_3549 or MEint1953_CDS_4031 or MEint1953_CDS_3322 or MEint1953_CDS_4309 or MEint1953_CDS_3185 or MEint1953_CDS_3367 or MEint1953_CDS_3705.

superpathway of histidine, purine, and pyrimidine biosynthesis
- Ubiquinone-8 + S-Dihydroorotate -> Orotate + Ubiquinol-8 in the cytosol. dihydoorotic acid dehydrogenase (quinone8) (EC 1.3.3.1, 1.3.5.2), encoded by unknown gene and MEint1953_CDS_4616.

Synthesis and degradation of ketone bodies
- Acetoacetyl-CoA + Acetyl-CoA + H2O -> H+ + CoA + HMG-CoA in the cytosol. (S)-3-Hydroxy-3-methylglutaryl-CoA acetoacetyl-CoA-lyase (EC 2.3.3.10, 4.1.3.5), encoded by MEint1953_CDS_3505.

Benzoate degradation
- (S)-3-Hydroxybutyryl-CoA + NADP <-> H+ + NADPH + Acetoacetyl-CoA in the cytosol. (S)-3-Hydroxybutanoyl-CoA:NADP+ oxidoreductase (EC 1.1.1.157), encoded by MEint1953_CDS_3006 or MEint1953_CDS_3256.
- H2O + 3-oxoadipate-enol-lactone -> 3-Oxoadipate + H+ in the cytosol. 4-Carboxymethylbut-3-en-4-olide enol-lactonohydrolase (EC 3.1.1.24), encoded by MEint1953_CDS_4500.

Pentose and glucuronate interconversions
- UTP + Glucose-1-phosphate <-> PPi + UDP-glucose in the cytosol. UTP:alpha-D-glucose-1-phosphate uridylyltransferase (EC 2.7.7.9), encoded by MEint1953_CDS_4286.

aerobic respiration I (cytochrome c)
- Ubiquinone-8 + Succinate <-> Ubiquinol-8 + Fumarate in the cytosol. succinate dehydrogenase (irreversible) (EC 1.3.5.1, 1.3.99.1), encoded by ((MEint1953_CDS_4423 or MEint1953_CDS_2818) and (MEint1953_CDS_2817 or MEint1953_CDS_4422)) or (MEint1953_CDS_2817 or MEint1953_CDS_4422).

enterobacterial common antigen biosynthesis
- UDP-N-acetylglucosamine + Undecaprenylphosphate <-> UMP + Undecaprenyl diphospho N-acetyl-glucosamine in the cytosol. UDP-N-acetylglucosamine:undecaprenylphosphate N-acetylglucosamine -1-phosphate transferase (EC 2.7.8.33), encoded by MEint1953_CDS_3625.

choline-O-sulfate degradation
- Choline sulfate + H2O -> Sulfate + Choline + H+ in the cytosol. Choline sulfate sulfohydrolase (EC 3.1.6.6), encoded by MEint1953_CDS_2729.

rubber biosynthesis
- Isopentenyldiphosphate + Farnesyldiphosphate -> PPi + trans,trans,cis-Geranylgeranyl diphosphate in the cytosol. Farnesyl diphosphate:Isopentenyl diphosphate farnesyl transferase (EC 2.5.1.-), encoded by MEint1953_CDS_3333.

Carbon fixation pathways in prokaryotes
- Fumarate + FADH2 -> Succinate + FAD in the cytosol. Succinate:(acceptor) oxidoreductase (EC 1.3.99.1), encoded by (MEint1953_CDS_4423 or MEint1953_CDS_2818) and unknown gene and (MEint1953_CDS_2817 or MEint1953_CDS_4422).

(aminomethyl)phosphonate degradation
- H2O + PPi -> 2 H+ + 2 Phosphate in the cytosol. Pyrophosphate phosphohydrolase (EC 3.6.1.1), encoded by MEint1953_CDS_3431.